Path2Models BMID000000141694: Porphyrin and chlorophyll metabolism
Organism: Methanoplanus petrolearius (strain DSM 11571 / OCM 486 / SEBR 4847)
41 reactions and 61 genes.
The model assigns no subsystems; reactions are grouped by the KEGG pathway of their KEGG reaction, so a group may be only a fragment of its pathway. Arrows are two-way because the pipeline did not curate directions.

reaction | equation | compartment | EC | gene rule | PMID
Magnesium-protoporphyrin IX chelatase | H2O + ATP + Mg(2+) + Protoporphyrin ⇌ 3 H(+) + ADP + phosphate + Mg-protoporphyrin | intracellular | 6.6.1.1 | MPET_RS03230 [Mpet_0638] or MPET_RS11255 [Mpet_2231] or MetaCyc_GHOF_649_MONOMER or MetaCyc_GHOF_2279_MONOMER or MetaCyc_GHOF_2280_MONOMER | -
porphobilinogen:(4-[2-carboxyethyl]-3-[carboxymethyl]pyrrol-2-yl)methyltransferase (hydrolysing) | H2O + 4 porphobilinogen(1-) ⇌ 4 NH4(+) + preuroporphyrinogen(8-) | intracellular | 2.5.1.61, 4.2.1.24, 4.3.1.8 | hemC [Mpet_1526] | -
Hydroxymethylbilane hydro-lyase(cyclizing) | H2O + uroporphyrinogen III(8-) ⇌ preuroporphyrinogen(8-) | intracellular | 4.2.1.75 | MPET_RS01970 [Mpet_0390] | -
5-aminolevulinate hydro-lyase (adding 5-aminolevulinate and cyclizing; porphobilinogen-forming) | H(+) + 2 H2O + porphobilinogen(1-) ⇌ 2 5-aminolevulinate | intracellular | 4.2.1.24 | hemB [Mpet_1528] or MetaCyc_GHOF_1560_MONOMER | -
(S)-4-Amino-5-oxopentanoate 4,5-aminomutase | 5-aminolevulinate ⇌ (S)-4-amino-5-oxopentanoic acid zwitterion | intracellular | 5.4.3.8 | hemL [Mpet_1527] or MetaCyc_GHOF_1559_MONOMER | -
L-glutamate-semialdehyde: NADP+ oxidoreductase(L-glutamyl-tRNA(Glu)-forming) | H(+) + NADPH + L-glutamyl-tRNA(Glu) ⇌ (S)-4-amino-5-oxopentanoic acid zwitterion + NADP(+) + tRNA(Glu) | intracellular | 1.2.1.70 | hemA [Mpet_1529] or MetaCyc_GHOF_1561_MONOMER | -
L-glutamate:tRNA(Glu) ligase (AMP-forming) | ATP + L-glutamate + tRNA(Glu) ⇌ diphosphate(3-) + AMP + L-glutamyl-tRNA(Glu) | intracellular | 6.1.1.17, 6.1.1.24 | MPET_RS03885 [Mpet_0764] or MetaCyc_GHOF_781_MONOMER | -
R05222 | H(+) + GTP + adenosylcobinamide phosphate(1-) ⇌ diphosphate(3-) + adenosylcobinamide-GDP | intracellular | 2.7.7.62 | MetaCyc_GHOF_1326_MONOMER | -
R05223 | H(+) + GMP(3-) + adenosylcobalamin ⇌ adenosylcobinamide-GDP + alpha-ribazole | intracellular | 2.7.8.26 | cobS [Mpet_0691] or MetaCyc_GHOF_702_MONOMER | -
R04594 | alpha-ribazole + phosphate ⇌ alpha-ribazole 5'-phosphate(2-) + H2O | intracellular | 3.1.3.73 | - | -
Nicotinate-nucleotide:dimethylbenzimidazole phospho-D-ribosyltransferase | H(+) + alpha-ribazole 5'-phosphate(2-) + nicotinate ⇌ 5,6-dimethylbenzimidazole + nicotinate beta-D-ribonucleotide | intracellular | 2.4.2.21 | MetaCyc_GHOF_695_MONOMER | -
S-Adenosyl-L-methionine:uroporphyrin-III C-methyltransferase | H(+) + 2 H(+) + siroheme ⇌ Fe(2+) + sirohydrochlorin | intracellular | 4.99.1.4 | MPET_RS07760 [Mpet_1530] or MetaCyc_GHOF_1562_MONOMER | -
Fe(II):oxygen oxidoreductase | 4 H(+) + 4 Fe(2+) + dioxygen ⇌ 4 Fe(3+) + 2 H2O | intracellular | 1.16.3.1 | MPET_RS09085 [Mpet_1796] or MetaCyc_GHOF_1834_MONOMER | -
S-Adenosyl-L-methionine:uroporphyrin-III C-methyltransferase | H(+) + NADH(2-) + sirohydrochlorin ⇌ NAD(+) + dihydrosirohydrochlorin | intracellular | 1.3.1.76, 2.1.1.107 | MPET_RS07760 [Mpet_1530] | -
S-adenosyl-L-methionine:uroporphyrin-III C-methyltransferase | H(+) + 2 S-adenosyl-L-homocysteine + dihydrosirohydrochlorin ⇌ 2 S-adenosyl-L-methionine + uroporphyrinogen III(8-) | intracellular | 2.1.1.107 | cobA [Mpet_1525] | -
S-adenosyl-L-methionine:cobalt-factor-II C20-methyltransferase | H(+) + S-adenosyl-L-homocysteine + cobalt-factor III ⇌ S-adenosyl-L-methionine + cobalt-sirohydrochlorin | intracellular | 2.1.1.151 | MPET_RS08885 [Mpet_1755] | -
R05809 | S-adenosyl-L-homocysteine + cobalt-precorrin 4 ⇌ S-adenosyl-L-methionine + cobalt-precorrin 3 | intracellular | 2.1.1.131 | cobJ [Mpet_1758] | -
cobalt-precorrin-4 methyltransferase | H(+) + S-adenosyl-L-homocysteine + cobalt-precorrin 5 ⇌ S-adenosyl-L-methionine + cobalt-precorrin 4 | intracellular | 2.1.1.133 | MPET_RS08890 [Mpet_1756] | -
R07774 | CO(2) + S-adenosyl-L-homocysteine + cobalt-precorrin-7 ⇌ S-adenosyl-L-methionine + cobalt-dihydro-precorrin 6 | intracellular | 2.1.1.- | MPET_RS08915 [Mpet_1761] | -
S-adenosyl-L-methionine:precorrin-7 C15-methyltransferase (C-12-decarboxylating) | H(+) + S-adenosyl-L-homocysteine + cobalt-precorrin-8X ⇌ S-adenosyl-L-methionine + cobalt-precorrin-7 | intracellular | 2.1.1.196 | cbiT [Mpet_1754] | -
S-adenosyl-L-methionine:precorrin-4 C20-methyltransferase | H(+) + precorrin-3A(7-) + S-adenosyl-L-homocysteine ⇌ S-adenosyl-L-methionine + dihydrosirohydrochlorin | intracellular | 2.1.1.130 | MPET_RS08885 [Mpet_1755] | -
S-adenosyl-L-methionine:precorrin-3B C17-methyltransferase | 2 H(+) + precorrin-4(8-) + S-adenosyl-L-homocysteine ⇌ precorrin-3B(7-) + S-adenosyl-L-methionine | intracellular | 2.1.1.131 | cobJ [Mpet_1758] | -
S-adenosyl-L-methionine:precorrin-4 C11 methyltransferase | H(+) + precorrin-5(8-) + S-adenosyl-L-homocysteine ⇌ precorrin-4(8-) + S-adenosyl-L-methionine | intracellular | 2.1.1.133 | MPET_RS08890 [Mpet_1756] or MetaCyc_GHOF_1794_MONOMER | -
S-adenosyl-L-methionine:cobalt-precorrin-5B (C1)-methyltransferase | 2 H(+) + S-adenosyl-L-homocysteine + cobalt-precorrin-6A ⇌ S-adenosyl-L-methionine + Cobalt-precorrin 5B | intracellular | 2.1.1.195 | MPET_RS08910 [Mpet_1760] | -
cobalt-precorrin 5A acylhydrolase | H(+) + acetaldehyde + Cobalt-precorrin 5B ⇌ 2 H(+) + H2O + cobalt-precorrin 5 | intracellular | 3.7.1.12 | cbiG [Mpet_1757] | -
S-Adenosyl-L-methionine:1-precorrin-6Y C5,15-methyltransferase (C-12-decarboxylating) | 2 H(+) + CO(2) + precorrin-8X(7-) + 2 S-adenosyl-L-homocysteine ⇌ 2 S-adenosyl-L-methionine + precorrin-6B | intracellular | 2.1.1.132 | MetaCyc_GHOF_1792_MONOMER or MetaCyc_GHOF_1799_MONOMER | -
sirohydrochlorin cobalt-lyase | H(+) + cobalt-sirohydrochlorin ⇌ Co(2+) + sirohydrochlorin | intracellular | 4.99.1.3 | cfbA [Mpet_1000] or MPET_RS11295 [Mpet_2239] or MetaCyc_GHOF_2287_MONOMER | -
hydrogenobyrinic-acid-a,c-diamide:cobalt cobalt-ligase (ADP-forming) | H2O + ATP + Co(2+) + hydrogenobyrinate a,c-diamide ⇌ 3 H(+) + ADP + phosphate + cob(II)yrinic acid a,c diamide(4-) | intracellular | 6.6.1.2 | cobN [Mpet_0623] or cobN [Mpet_0633] or cobN [Mpet_2240] or MetaCyc_GHOF_634_MONOMER or MetaCyc_GHOF_644_MONOMER or MetaCyc_GHOF_2288_MONOMER | -
cobyrinate:L-glutamine amido-ligase (ADP-forming) | 2 H(+) + 2 ADP + 2 L-glutamate + 2 phosphate + cob(II)yrinic acid a,c diamide(4-) ⇌ cob(II)yrinate(6-) + 2 H2O + 2 ATP + 2 L-glutamine zwitterion | intracellular | 6.3.5.11 | cfbB [Mpet_1003] or MPET_RS08940 [Mpet_1766] | -
R05814 | cob(II)yrinate(6-) ⇌ cobalt-precorrin-8X | intracellular | 5.4.1.2 | MPET_RS08905 [Mpet_1759] | -
R05224 | 2 H2O + 2 ATP + 2 L-glutamine zwitterion + hydrogenobyrinate ⇌ 2 H(+) + 2 ADP + 2 L-glutamate + 2 phosphate + hydrogenobyrinate a,c-diamide | intracellular | 6.3.5.9 | cfbB [Mpet_1003] or MPET_RS08940 [Mpet_1766] or MetaCyc_GHOF_639_MONOMER or MetaCyc_GHOF_929_MONOMER or MetaCyc_GHOF_1028_MONOMER or MetaCyc_GHOF_1689_MONOMER or MetaCyc_GHOF_1804_MONOMER or MetaCyc_GHOF_2391_MONOMER or MetaCyc_GHOF_2392_MONOMER | -
R05225 | 4 H(+) + 4 ADP + adenosylcobyrate + 4 L-glutamate + 4 phosphate ⇌ adenosylcob(III)yrinate a,c-diamide + 4 H2O + 4 ATP + 4 L-glutamine zwitterion | intracellular | 6.3.5.10 | MPET_RS09225 [Mpet_1823] or MetaCyc_GHOF_1863_MONOMER | -
ATP:cob(I)yrinic acid-a,c-diamide Cobeta-adenosyltransferase | H(+) + ATP + Cob(I)yrinate a,c diamide ⇌ adenosylcob(III)yrinate a,c-diamide + triphosphate(4-) | intracellular | 2.5.1.17 | cobO [Mpet_2294] | -
ATP:cobinamide Cobeta-adenosyltransferase | H(+) + cob(I)inamide + ATP ⇌ triphosphate(4-) + adenosylcobinamide | intracellular | 2.5.1.17 | cobO [Mpet_2294] or MetaCyc_GHOF_2342_MONOMER | -
adenosylcobinamide amidohydrolase | H2O + adenosylcobinamide ⇌ (2R)-2-hydroxypropylammonium + adenosylcobyrate | intracellular | 3.5.1.90 | MPET_RS00755 [Mpet_0148] or cbiB [Mpet_0010] | -
adenosylcobyric acid:(R)-1-aminopropan-2-ol ligase (ADP-forming) | H(+) + adenosylcobinamide + ADP + phosphate ⇌ (2R)-2-hydroxypropylammonium + ATP + adenosylcobyrate | intracellular | 6.3.1.10 | cbiB [Mpet_0010] or MPET_RS00755 [Mpet_0148] | -
adenosylcobyric acid:(R)-1-aminopropan-2-yl phosphate ligase | H(+) + ADP + adenosylcobinamide phosphate(1-) + phosphate ⇌ (R)-1-ammoniopropan-2-yl phosphate(1-) + ATP + adenosylcobyrate | intracellular | 6.3.1.10 | cbiB [Mpet_0010] or MetaCyc_GHOF_10_MONOMER | -
ATP:cob(I)alamin Co-beta-adenosyltransferase | H(+) + ATP + cob(I)alamin ⇌ triphosphate(4-) + adenosylcobalamin | intracellular | 2.5.1.17 | MetaCyc_GHOF_2342_MONOMER | -
Precorrin 8X 11,12-methylmutase | H(+) + precorrin-8X(7-) ⇌ hydrogenobyrinate | intracellular | 5.4.1.2 | MPET_RS08905 [Mpet_1759] or MetaCyc_GHOF_1797_MONOMER | -
protoporphyrinogen IX:menaquinone oxidoreductase | Protoporphyrin + 3 Menaquinol ⇌ protoporphyrinogen(2-) + 3 Menaquinone | intracellular | 1.3.5.3 | MPET_RS14555 [Mpet_1916] or MPET_RS09690 [Mpet_1918] | -
protoporphyrinogen-IX:oxygen oxidoreductase | 3 hydrogen peroxide + Protoporphyrin ⇌ protoporphyrinogen(2-) + 3 dioxygen | intracellular | 1.3.3.4 | MPET_RS14555 [Mpet_1916] or MPET_RS09690 [Mpet_1918] | -

Genes: MPET_RS09085, MetaCyc_GHOF_1834_MONOMER, MPET_RS03230, MPET_RS11255, MetaCyc_GHOF_649_MONOMER, MetaCyc_GHOF_2279_MONOMER, MetaCyc_GHOF_2280_MONOMER, MPET_RS01970, cobA, hemC, hemB, MetaCyc_GHOF_1560_MONOMER, hemL, MetaCyc_GHOF_1559_MONOMER, hemA, MetaCyc_GHOF_1561_MONOMER, MPET_RS03885, MetaCyc_GHOF_781_MONOMER, MPET_RS07760, MetaCyc_GHOF_1562_MONOMER, cfbA, MPET_RS11295, MetaCyc_GHOF_2287_MONOMER, MPET_RS08885, cobJ, MPET_RS08890, MPET_RS08915, cbiT, MetaCyc_GHOF_1794_MONOMER, MPET_RS08905, MetaCyc_GHOF_1797_MONOMER, cfbB, MPET_RS08940, MetaCyc_GHOF_639_MONOMER, MetaCyc_GHOF_929_MONOMER, MetaCyc_GHOF_1028_MONOMER, MetaCyc_GHOF_1689_MONOMER, MetaCyc_GHOF_1804_MONOMER, MetaCyc_GHOF_2391_MONOMER, MetaCyc_GHOF_2392_MONOMER, cobN, MetaCyc_GHOF_634_MONOMER, MetaCyc_GHOF_644_MONOMER, MetaCyc_GHOF_2288_MONOMER, cobO, MPET_RS09225, MetaCyc_GHOF_1863_MONOMER, MPET_RS00755, cbiB, MetaCyc_GHOF_2342_MONOMER, cobS, MetaCyc_GHOF_702_MONOMER, MetaCyc_GHOF_10_MONOMER, cbiG, MPET_RS08910, MPET_RS14555, MPET_RS09690, MetaCyc_GHOF_1326_MONOMER, MetaCyc_GHOF_1792_MONOMER, MetaCyc_GHOF_1799_MONOMER, MetaCyc_GHOF_695_MONOMER